One subsystem of JCP8151B.KEGGprot (emmamglass/reconstructor), a genome-scale metabolic model of an organism or community that the file does not name: 14 reactions and 9 genes.
The model file names no subsystems; reactions are grouped by the subsystem or pathway that their identifiers have in BiGG, VMH, KEGG or MetaCyc, so a group may be only a fragment of its pathway.
Gene identifiers with a prefix, such as lpil:LIP_0154, appear to be sequence matches in KEGG and can belong to other species.

1. 5-Formyltetrahydrofolate Cyclo-Ligase, EC 6.3.3.2
   5-Formyltetrahydrofolate + ATP => ADP + Phosphate + 5-10-Methenyltetrahydrofolate  (cytosol)
   Genes: lpil:LIP_0154

2. N2-Formyl-N1-(5-phospho-D-ribosyl)glycinamide formyltransferase, EC 2.1.2.2
   Tetrahydrofolate + N-Formyl-GAR + 2 H+ <=> 5-10-Methenyltetrahydrofolate + GAR + H2O  (cytosol)
   Genes: gvg:HMPREF0421_20872

3. Methenyltetrahydrofolate Cyclohydrolase, EC 3.5.4.9
   H+ + 10-Formyltetrahydrofolate <=> H2O + 5-10-Methenyltetrahydrofolate  (cytosol)
   Genes: gvg:HMPREF0421_20985

4. Methylenetetrahydrofolate Dehydrogenase (Nadp+), EC 1.5.1.5
   NADPH + 5-10-Methenyltetrahydrofolate <=> 5-10-Methylenetetrahydrofolate + NADP  (cytosol)
   Genes: gvg:HMPREF0421_20985

5. 5-Methyltetrahydrofolate:Nad+ Oxidoreductase, EC 1.5.1.20
   NADH + H+ + 5-10-Methylenetetrahydrofolate <=> 5-Methyltetrahydrofolate + NAD  (cytosol)
   Genes: gvh:HMPREF9231_0818

6. 5,10-methylenetetrahydrofolate reductase (FADH)-(NADP), EC 1.5.1.20
   NADPH + H+ + 5-10-Methylenetetrahydrofolate <=> NADP + 5-Methyltetrahydrofolate  (cytosol)
   Genes: gvh:HMPREF9231_0818

7. Formate--Tetrahydrofolate Ligase, EC 6.3.4.3
   Formate + ATP + Tetrahydrofolate <=> ADP + Phosphate + 10-Formyltetrahydrofolate  (cytosol)
   Genes: gvg:HMPREF0421_20275

8. 10-Formyltetrahydrofolate:L-methionyl-tRNA N-formyltransferase, EC 2.1.2.9
   L-Methionyl-tRNA + 10-Formyltetrahydrofolate <=> N-Formylmethionyl-tRNA + H+ + Tetrahydrofolate  (cytosol)
   Genes: gvg:HMPREF0421_20794 or tmr:Tmar_0918 or exm:U719_10860

9. 5,6,7,8-Tetrahydrofolate:Nadp+ Oxidoreductase, EC 1.5.1.3
   Folate + 2 NADPH + 2 H+ <=> 2 NADP + Tetrahydrofolate  (cytosol)
   Genes: gvg:HMPREF0421_20548

10. 5,6,7,8-tetrahydrofolate:NADP+ oxidoreductase, EC 1.5.1.3
   NADP + Tetrahydrofolate <=> NADPH + H+ + Dihydrofolate  (cytosol)
   Genes: gvg:HMPREF0421_20548

11. Dihydrofolate:NAD+ oxidoreductase, EC 1.5.1.3
   Dihydrofolate + NAD <=> NADH + H+ + Folate  (cytosol)
   Genes: gvg:HMPREF0421_20548

12. 5,6,7,8-Tetrahydrofolate:NAD+ oxidoreductase, EC 1.5.1.3
   2 NAD + Tetrahydrofolate <=> 2 NADH + 2 H+ + Folate  (cytosol)
   Genes: gvg:HMPREF0421_20548

13. Dihydrofolate:NADP+ oxidoreductase, EC 1.5.1.3
   NADP + Dihydrofolate <=> NADPH + H+ + Folate  (cytosol)
   Genes: gvg:HMPREF0421_20548

14. 5,6,7,8-Tetrahydrofolate:NAD+ oxidoreductase, EC 1.5.1.3
   NADH + H+ + Dihydrofolate <=> NAD + Tetrahydrofolate  (cytosol)
   Genes: gvg:HMPREF0421_20548

Subsystem: One carbon pool by folate